One subsystem of Path2Models BMID000000140431, a genome-scale metabolic model of Hydrogenobaculum sp. SN: 4 reactions and 2 genes.
The model assigns no subsystems; reactions are grouped by the KEGG pathway of their KEGG reaction, so a group may be only a fragment of its pathway. Arrows are two-way because the pipeline did not curate directions.

1. L-Phenylalanine:2-oxoglutarate aminotransferase, EC 2.6.1.1, 2.6.1.24, 2.6.1.42, 2.6.1.5, 2.6.1.57, 2.6.1.58, 2.6.1.60, 2.6.1.7, 2.6.1.9
   2-oxoglutarate + L-phenylalanine <=> keto-phenylpyruvate + L-glutamate  (intracellular)
   Genes: HydSN_1116 or HydSN_0429

2. L-phenylalanine:NAD+ oxidoreductase (deaminating), EC 1.4.1.20, 1.4.1.9
   H2O + NAD(+) + L-phenylalanine <=> H(+) + NADH(2-) + NH4(+) + keto-phenylpyruvate  (intracellular)
   Genes: HydSN_0429 or HydSN_1116

3. L-Phenylalanine:oxygen oxidoreductase (deaminating), EC 1.4.3.2
   H2O + dioxygen + L-phenylalanine <=> NH4(+) + keto-phenylpyruvate + hydrogen peroxide  (intracellular)
   Genes: HydSN_0429 or HydSN_1116

4. L-phenylalanine:pyruvate aminotransferase, EC 2.6.1.58
   pyruvate + L-phenylalanine <=> keto-phenylpyruvate + L-alanine zwitterion  (intracellular)
   Genes: HydSN_0429 or HydSN_1116

Subsystem: Phenylalanine metabolism